AGORA2 Enterococcus faecalis ATCC 4200: Nucleotide sugar metabolism
Organism: Enterococcus faecalis ATCC 4200
4 reactions and 10 genes.

1. Glucose-1-Phosphate Thymidylyltransferase (G1PTT), EC 2.7.7.24
   dTTP + D-Glucose 1-phosphate + H+ => dTDP-glucose(2-) + Diphosphate  (cytosol)
   Genes: EFDG_RS08595 or WP_002362918.1

2. DTDPglucose 4, 6-Dehydratase (TDPGDH), EC 4.2.1.46
   dTDP-glucose(2-) => dTDP-4-dehydro-6-deoxy-alpha-D-glucose(2-) + H2O  (cytosol)
   Genes: WP_002359895.1 or EFDG_RS08605

3. ADP:D-ribose-5-phosphate adenylyltransferase (R5PAT)
   ADP + H+ + alpha-D-Ribose 5-phosphate <=> ADPribose + phosphate  (cytosol)
   Genes: WP_002364272.1 or EFDG_RS16270 or WP_002360556.1 or EFDG_RS20330

4. ATP:D-ribose-5-phosphate 1-phosphotransferase (R5PPT)
   ATP + alpha-D-Ribose 5-phosphate <=> ADP + H+ + D-Ribose 1,5-bisphosphate  (cytosol)
   Genes: WP_002356618.1 or EFDG_RS07155

Genes: EFDG_RS08595, WP_002362918.1, WP_002364272.1, EFDG_RS16270, WP_002360556.1, EFDG_RS20330, WP_002356618.1, EFDG_RS07155, WP_002359895.1, EFDG_RS08605